One subsystem of Path2Models BMID000000141125, a genome-scale metabolic model of Haliscomenobacter hydrossis (strain ATCC 27775 / DSM 1100 / LMG 10767 / O): 7 reactions and 2 genes.
The model assigns no subsystems; reactions are grouped by the KEGG pathway of their KEGG reaction, so a group may be only a fragment of its pathway. Arrows are two-way because the pipeline did not curate directions.

1. Estradiol-17beta:NADP+ 17-oxidoreductase, EC 1.1.1.51, 1.1.1.62
   H(+) + estrone + NADPH ⇌ 17beta-estradiol + NADP(+)  (intracellular)
   Genes: MetaCyc_GI21_6899_MONOMER

2. 19-oxotestosterone,reduced-flavoprotein:oxygen oxidoreductase (aromatizing, formate-forming), EC 1.14.14.1
   H2O + an oxidized flavoprotein + 17beta-estradiol + formate ⇌ a reduced flavoprotein + 19-oxo-testosterone + dioxygen  (intracellular)
   Genes: MetaCyc_GI21_3808_MONOMER

3. 19-oxoandrostenedione,reduced-flavoprotein:oxygen oxidoreductase (aromatizing, formate-forming), EC 1.14.14.1
   H2O + an oxidized flavoprotein + estrone + formate ⇌ a reduced flavoprotein + 3,17-dioxoandrost-4-en-19-al + dioxygen  (intracellular)
   Genes: MetaCyc_GI21_3808_MONOMER

4. 19-hydroxyandrostenedione,reduced-flavoprotein:oxygen 19-oxidoreductase, EC 1.14.14.1
   2 H2O + an oxidized flavoprotein + 3,17-dioxoandrost-4-en-19-al ⇌ a reduced flavoprotein + dioxygen + 19-hydroxyandrost-4-ene-3,17-dione  (intracellular)
   Genes: MetaCyc_GI21_3808_MONOMER

5. 19-hydroxytestosterone,reduced-flavoprotein:oxygen 19-oxidoreductase, EC 1.14.14.1
   2 H2O + an oxidized flavoprotein + 19-oxo-testosterone ⇌ a reduced flavoprotein + 19-hydroxytestosterone + dioxygen  (intracellular)
   Genes: MetaCyc_GI21_3808_MONOMER

6. androstenedione,reduced-flavoprotein:oxygen 19-oxidoreductase, EC 1.14.14.1
   H2O + an oxidized flavoprotein + 19-hydroxyandrost-4-ene-3,17-dione ⇌ a reduced flavoprotein + androstenedione + dioxygen  (intracellular)
   Genes: MetaCyc_GI21_3808_MONOMER

7. testosterone,reduced-flavoprotein:oxygen 19-oxidoreductase, EC 1.14.14.1
   H2O + an oxidized flavoprotein + 19-hydroxytestosterone ⇌ a reduced flavoprotein + testosterone + dioxygen  (intracellular)
   Genes: MetaCyc_GI21_3808_MONOMER

Genes: MetaCyc_GI21_6899_MONOMER, MetaCyc_GI21_3808_MONOMER

Subsystem: Steroid hormone biosynthesis